One subsystem of EMBL GEMs Rodentibacter heylii 1998236014, a genome-scale metabolic model of Rodentibacter heylii 1998236014: 22 reactions and 20 genes.
The model file names no subsystems; reactions are grouped by the subsystem or pathway that their identifiers have in BiGG, VMH, KEGG or MetaCyc, so a group may be only a fragment of its pathway.

reaction | equation | compartment | EC | gene rule | PMID
Acyl-CoA dehydrogenase (butanoyl-CoA) | Butanoyl-CoA + FAD <-> Crotonoyl-CoA + FADH2 | cytosol | 1.3.99.3 | - | -
Acyl-CoA dehydrogenase (hexanoyl-CoA) | FAD + Hexanoyl-CoA (n-C6:0CoA) <-> FADH2 + Trans-Hex-2-enoyl-CoA | cytosol | 1.3.99.3 | - | -
Acetyl-CoA C-acetyltransferase | 2 Acetyl-CoA <-> Acetoacetyl-CoA + CoA | cytosol | 2.3.1.9 | WP_077463650.1 | -
3-ketoacyl-CoA thiolase | Acetoacetyl-CoA + CoA -> 2 Acetyl-CoA | cytosol | 2.3.1.9 | - | -
Acetyl-CoA C-acyltransferase (hexanoyl-CoA) (r) | Acetyl-CoA + Hexanoyl-CoA (n-C6:0CoA) <-> 3-Oxooctanoyl-CoA + CoA | cytosol | 2.3.1.9 | - | -
Acetyl-CoA carboxylase | Acetyl-CoA + ATP + Bicarbonate -> ADP + H+ + Malonyl-CoA + Phosphate | cytosol | 6.4.1.2 | WP_077462708.1 and WP_077462725.1 and WP_077463353.1 and WP_077464390.1 | -
Malonyl-CoA-ACP transacylase | Acyl carrier protein + Malonyl-CoA <-> CoA + Malonyl-[acyl-carrier protein] | cytosol | 2.3.1.86 | WP_077462430.1 or (WP_005627318.1 and WP_077462430.1) | -
Fatty acid biosynthesis (n-C12:0) | Acetoacetyl-ACP + 14 H+ + 4 Malonyl-[acyl-carrier protein] + 10 NADPH -> 4 Acyl carrier protein + 4 CO2 + Dodecanoyl-ACP (n-C12:0ACP) + 5 H2O + 10 NADP+ | cytosol | - | (WP_077462431.1 and WP_077462689.1 and WP_077462771.1 and WP_077463164.1) or (WP_077462431.1 and WP_077462689.1 and WP_077462771.1 and WP_077464176.1) or (WP_077462431.1 and WP_077462771.1 and WP_077463164.1 and WP_077463474.1) or (WP_077462431.1 and WP_077462771.1 and WP_077463474.1 and WP_077464176.1) | -
Acetyl-CoA ACP transacylase | Acyl carrier protein + Acetyl-CoA <-> Acetyl-ACP + CoA | cytosol | 2.3.1.86 | WP_077462429.1 or WP_077462692.1 or WP_077463474.1 or (WP_005627318.1 and WP_077462429.1) | -
Beta-ketoacyl-ACP synthase | Acetyl-ACP + H+ + Malonyl-[acyl-carrier protein] -> Acyl carrier protein + Acetoacetyl-ACP + CO2 | cytosol | 2.3.1.86 | WP_077462689.1 or WP_077462692.1 or WP_077463474.1 | -
Fatty acid biosynthesis (n-C14:0) | Acetoacetyl-ACP + 17 H+ + 5 Malonyl-[acyl-carrier protein] + 12 NADPH -> 5 Acyl carrier protein + 5 CO2 + 6 H2O + Myristoyl-ACP (n-C14:0ACP) + 12 NADP+ | cytosol | - | (WP_077462431.1 and WP_077462689.1 and WP_077462771.1 and WP_077463164.1) or (WP_077462431.1 and WP_077462689.1 and WP_077462771.1 and WP_077464176.1) or (WP_077462431.1 and WP_077462771.1 and WP_077463164.1 and WP_077463474.1) or (WP_077462431.1 and WP_077462771.1 and WP_077463474.1 and WP_077464176.1) | -
Phosphatidic acid synthase (Ecoli) | Glycerol 3-phosphate + 0.14 Cis-hexadec-9-enoyl-[acyl-carrier protein] (n-C16:1) + 0.04 Myristoyl-ACP (n-C14:0ACP) + Cis-octadec-11-enoyl-[acyl-carrier protein] (n-C18:1) + 0.72 Palmitoyl-ACP (n-C16:0ACP) + 0.1 Cis-tetradec-7-enoyl-[acyl-carrier protein] (n-C14:1) -> 2 Acyl carrier protein + 0.02 Phosphatidate (E.coli) | cytosol | - | WP_077462534.1 and WP_077462827.1 | -
CDP-Diacylglycerol synthetase (Ecoli) | CTP + H+ + 0.02 Phosphatidate (E.coli) <-> Diphosphate + 0.02 CDPdiacylglycerol (E coli) | cytosol | - | WP_077464186.1 | -
Phosphatidylserine syntase (Ecoli) | L-Serine + 0.02 CDPdiacylglycerol (E coli) <-> CMP + H+ + 0.02 Phosphatidylserine (Ecoli) | cytosol | - | WP_077463253.1 | -
Phosphatidylserine decarboxylase (Ecoli) | H+ + 0.02 Phosphatidylserine (Ecoli) -> CO2 + 0.02 Phosphatidylethanolamine (ecoli) | cytosol | 4.1.1.65 | WP_077462424.1 | -
Fatty acid biosynthesis (n-C14:1) | Acetoacetyl-ACP + 16 H+ + 5 Malonyl-[acyl-carrier protein] + 11 NADPH -> 5 Acyl carrier protein + 5 CO2 + 6 H2O + 11 NADP+ + Cis-tetradec-7-enoyl-[acyl-carrier protein] (n-C14:1) | cytosol | - | WP_077462431.1 and WP_077462771.1 and WP_077463164.1 and WP_077463474.1 and WP_077464176.1 | -
Fatty acid biosynthesis (n-C16:0) | Acetoacetyl-ACP + 20 H+ + 6 Malonyl-[acyl-carrier protein] + 14 NADPH -> 6 Acyl carrier protein + 6 CO2 + 7 H2O + 14 NADP+ + Palmitoyl-ACP (n-C16:0ACP) | cytosol | - | (WP_077462431.1 and WP_077462689.1 and WP_077462771.1 and WP_077463164.1) or (WP_077462431.1 and WP_077462689.1 and WP_077462771.1 and WP_077464176.1) or (WP_077462431.1 and WP_077462771.1 and WP_077463164.1 and WP_077463474.1) or (WP_077462431.1 and WP_077462771.1 and WP_077463474.1 and WP_077464176.1) | -
Fatty acid biosynthesis (n-C16:1) | Acetoacetyl-ACP + 19 H+ + 6 Malonyl-[acyl-carrier protein] + 13 NADPH -> 6 Acyl carrier protein + 6 CO2 + 7 H2O + Cis-hexadec-9-enoyl-[acyl-carrier protein] (n-C16:1) + 13 NADP+ | cytosol | - | WP_077462431.1 and WP_077462771.1 and WP_077463164.1 and WP_077463474.1 and WP_077464176.1 | -
Fatty acid biosynthesis (n-C18:1) | Acetoacetyl-ACP + 22 H+ + 7 Malonyl-[acyl-carrier protein] + 15 NADPH -> 7 Acyl carrier protein + 7 CO2 + 8 H2O + 15 NADP+ + Cis-octadec-11-enoyl-[acyl-carrier protein] (n-C18:1) | cytosol | - | WP_077462431.1 and WP_077462689.1 and WP_077462771.1 and WP_077463164.1 and WP_077463474.1 and WP_077464176.1 | -
3-hydroxy-myristoyl-ACP synthesis | Dodecanoyl-ACP (n-C12:0ACP) + 2 H+ + Malonyl-[acyl-carrier protein] + NADPH -> (R)-3-Hydroxytetradecanoyl-[acyl-carrier protein] + Acyl carrier protein + CO2 + NADP+ | cytosol | - | (WP_077462431.1 and WP_077462689.1) or (WP_077462431.1 and WP_077463474.1) | -
Beta-ketoacyl-ACP synthase (2) | Acetyl-CoA + H+ + Malonyl-[acyl-carrier protein] -> Acetoacetyl-ACP + CO2 + CoA | cytosol | 2.3.1.180 | WP_077462429.1 or WP_077462692.1 | -
Malonyl-ACP decarboxylase | H+ + Malonyl-[acyl-carrier protein] -> Acetyl-ACP + CO2 | cytosol | 4.1.1.87 | WP_077462692.1 or WP_077463474.1 | -

Subsystem: Membrane Lipid Metabolism